One subsystem of Lactobacillus plantarum strain JBE245 (Tjmoutinho/Lactobacillus), a genome-scale metabolic model of Lactiplantibacillus plantarum: 3 reactions and 4 genes.
The model file names no subsystems; reactions are grouped by the subsystem or pathway that their identifiers have in BiGG, VMH, KEGG or MetaCyc, so a group may be only a fragment of its pathway.

- H2O + H+ + 2-Phenylacetamide ⇌ NH3 + PACT in the cytosol. 2-phenylacetamide amidohydrolase (EC 3.5.1.4), encoded by 1590_._192_._peg_._378.
- NAD + CoA + Acetaldehyde ⇌ NADH + Acetyl-CoA + H+ in the cytosol. acetaldehyde:NAD+ oxidoreductase (CoA-acetylating) (EC 1.2.1.10), encoded by 1590_._192_._peg_._301 or 1590_._192_._peg_._3151.
- 2-Oxoglutarate + L-Phenylalanine ⇌ L-Glutamate + Phenylpyruvate in the cytosol. L-Phenylalanine:2-oxoglutarate aminotransferase (EC 2.6.1.1, 2.6.1.5, 2.6.1.57), encoded by 1590_._192_._peg_._2226.

Subsystem: Phenylalanine metabolism